KBase model GCF_001655245.1: Reactions with no subsystem (part 3 of 3)
Organism: Mycolicibacterium vaccae 95051
262 reactions and 352 genes.

reaction | equation | compartment | EC | gene rule | PMID
rxn05420_c0: 8-methyl-trans-non-2-enoyl-ACP:NADP+ oxidoreductase (A-specific) | NADPH + H+ + 8-methyl-trans-non-2-enoyl-ACP -> NADP + 8-methyl-nonanoyl-ACP | cytosol | 1.3.1.0 | MYVA_RS08070 and MYVA_RS09760 and MYVA_RS06670 and MYVA_RS28590 and MYVA_RS22340 | -
rxn05421_c0: 8-methyl-nonanoyl-ACP:malonyl-[acyl-carrier-protein] C-acyltransferase (decarboxylating) | Malonyl-acyl-carrierprotein- + 8-methyl-nonanoyl-ACP -> CO2 + ACP + 10-methyl-3-oxo-undecanoyl-ACP | cytosol | 2.3.1.0 | MYVA_RS17445 and MYVA_RS27805 and MYVA_RS23240 and MYVA_RS17440 and MYVA_RS04515 | -
rxn05422_c0: 10-methyl-3-oxo-undecanoyl-ACP:NADP+ oxidoreductase | NADPH + H+ + 10-methyl-3-oxo-undecanoyl-ACP <-> NADP + 10-methyl-3-hydroxy-undecanoyl-ACP | cytosol | 1.1.1.0 | MYVA_RS18100 and MYVA_RS19530 and MYVA_RS12920 and MYVA_RS26560 and MYVA_RS24355 and MYVA_RS01520 and MYVA_RS16090 and MYVA_RS12000 and MYVA_RS06675 and MYVA_RS09120 and MYVA_RS09200 and MYVA_RS26435 and MYVA_RS24195 and MYVA_RS26750 and MYVA_RS21785 and MYVA_RS01300 and MYVA_RS05310 and MYVA_RS19395 and MYVA_RS26645 and MYVA_RS22180 and MYVA_RS19625 and MYVA_RS01095 and MYVA_RS01625 and MYVA_RS24160 and MYVA_RS01550 and MYVA_RS00800 and MYVA_RS24330 and MYVA_RS20495 and MYVA_RS26625 and MYVA_RS23300 and MYVA_RS27695 and MYVA_RS15755 and MYVA_RS26635 and MYVA_RS24555 and MYVA_RS00270 and MYVA_RS26530 and MYVA_RS15095 and MYVA_RS18280 and MYVA_RS07815 | -
rxn05416_c0: 6-methyl-trans-hept-2-enoyl-ACP:NADP+ oxidoreductase (A-specific) | NADPH + H+ + 6-methyl-trans-hept-2-enoyl-ACP -> NADP + 6-methyl-heptanoyl-ACP | cytosol | 1.3.1.0 | MYVA_RS08070 and MYVA_RS09760 and MYVA_RS06670 and MYVA_RS28590 and MYVA_RS22340 | -
rxn05417_c0: 6-methyl-heptanoyl-ACP:malonyl-[acyl-carrier-protein] C-acyltransferase (decarboxylating) | Malonyl-acyl-carrierprotein- + 6-methyl-heptanoyl-ACP -> CO2 + ACP + 8-methyl-3-oxo-nonanoyl-ACP | cytosol | 2.3.1.0 | MYVA_RS17445 and MYVA_RS27805 and MYVA_RS23240 and MYVA_RS17440 and MYVA_RS04515 | -
rxn05418_c0: 8-methyl-3-oxo-nonanoyl-ACP:NADP+ oxidoreductase | NADPH + H+ + 8-methyl-3-oxo-nonanoyl-ACP <-> NADP + 8-methyl-3-hydroxy-nonanoyl-ACP | cytosol | 1.1.1.0 | MYVA_RS19530 and MYVA_RS18100 and MYVA_RS12920 and MYVA_RS26560 and MYVA_RS24355 and MYVA_RS01520 and MYVA_RS16090 and MYVA_RS12000 and MYVA_RS06675 and MYVA_RS09120 and MYVA_RS09200 and MYVA_RS26435 and MYVA_RS24195 and MYVA_RS26750 and MYVA_RS21785 and MYVA_RS01300 and MYVA_RS05310 and MYVA_RS19395 and MYVA_RS26645 and MYVA_RS22180 and MYVA_RS19625 and MYVA_RS01095 and MYVA_RS01625 and MYVA_RS24160 and MYVA_RS01550 and MYVA_RS00800 and MYVA_RS24330 and MYVA_RS20495 and MYVA_RS26625 and MYVA_RS23300 and MYVA_RS27695 and MYVA_RS15755 and MYVA_RS26635 and MYVA_RS24555 and MYVA_RS00270 and MYVA_RS26530 and MYVA_RS15095 and MYVA_RS18280 and MYVA_RS07815 | -
rxn10314_c0: anteisopentadecanoyl-lipoteichoic acid synthesis (n=24), linked, N-acetylglucosamine substituted | 24 UDP-N-acetylglucosamine + Anteisopentadecanoyllipoteichoic acid (n=24), linked, unsubstituted <-> 24 UDP + Anteisopentadecanoyllipoteichoic acid (n=24), linked, N-acetyl-D-glucosamine | cytosol | 2.7.8.- | MYVA_RS20230 | -
rxn05229_c0: NCAIR synthetase and NCAIR mutase | ATP + H2CO3 + AIR -> ADP + Phosphate + H+ + 5'-Phosphoribosyl-4-carboxy-5-aminoimidazole | cytosol | - | MYVA_RS07080 and MYVA_RS07085 | -
rxn10067_c0: FMN-dependent monooxygenase (hexanesulfonate) | O2 + FMNH2 + hexanesulfonate -> H2O + FMN + H+ + Sulfite + hexanal | cytosol | - | MYVA_RS04940 and MYVA_RS16150 | -
rxn05902_c0: sulphite reductase | 3 H2O + H2S + 3 Oxidizedferredoxin <-> 6 H+ + Sulfite + 3 Reducedferredoxin | cytosol | 1.8.7.1 | MYVA_RS17930 | -
rxn05450_c0: 14-methyl-trans-pentadec-2-enoyl-ACP:NAD+ oxidoreductase (A-specific) | NADH + H+ + 14-methyl-trans-pentadec-2-enoyl-ACP -> NAD + 14-methyl-pentadecanoyl-ACP | cytosol | 1.3.1.0 | MYVA_RS12925 | -
rxn06673_c0: Acetyl-CoA:carbon-dioxide ligase (ADP-forming) | Acetyl-CoA + Carboxybiotin-carboxyl-carrier protein -> Malonyl-CoA + Holo-[carboxylase] | cytosol | 6.4.1.2 | MYVA_RS23450 and MYVA_RS23415 | -
rxn05448_c0: 10-methyl-trans-undec-2-enoyl-ACP:NAD+ oxidoreductase (A-specific) | NADH + H+ + 10-methyl-trans-undec-2-enoyl-ACP -> NAD + 10-methyl-undecanoyl-ACP | cytosol | 1.3.1.0 | MYVA_RS12925 | -
rxn05446_c0: 6-methyl-trans-hept-2-enoyl-ACP:NAD+ oxidoreductase (A-specific) | NADH + H+ + 6-methyl-trans-hept-2-enoyl-ACP -> NAD + 6-methyl-heptanoyl-ACP | cytosol | 1.3.1.0 | MYVA_RS12925 | -
rxn09562_c0: guanylate kinase (GMP:dATP) | H+ + dATP + GMP <-> GDP + dADP | cytosol | - | MYVA_RS12520 | -
rxn13784_c0: RNA transcription | -> RNA transcription | cytosol | - | MYVA_RS05205 and MYVA_RS05820 and MYVA_RS10110 and MYVA_RS29120 and MYVA_RS10840 and MYVA_RS05200 and MYVA_RS10010 and MYVA_RS29195 and MYVA_RS11380 | -
rxn00058_c0: Ferrocytochrome-c:oxygen oxidoreductase | O2 + 4 H+ + 4 Cytochrome c2+ <-> 2 H2O + 4 Cytochrome c3+ | cytosol | 1.7.2.1, 1.9.3.1 | MYVA_RS17110 or (MYVA_RS09585 and MYVA_RS29080) or MYVA_RS17075 | -
rxn05735_c0: aldehyde dehydrogenase (aminoacetaldehyde, NAD) | H2O + NAD + Aminoacetaldehyde -> NADH + Glycine + 2 H+ | cytosol | - | MYVA_RS15320 and MYVA_RS20500 and MYVA_RS10445 and MYVA_RS18130 and MYVA_RS05910 and MYVA_RS24560 and MYVA_RS09290 and MYVA_RS19225 and MYVA_RS28795 and MYVA_RS04775 and MYVA_RS01530 and MYVA_RS02980 and MYVA_RS23250 and MYVA_RS08225 and MYVA_RS01220 and MYVA_RS08050 and MYVA_RS17230 and MYVA_RS08830 and MYVA_RS15040 and MYVA_RS09275 and MYVA_RS08735 and MYVA_RS18200 and MYVA_RS10175 and MYVA_RS08740 | -
rxn12643_c0: aminopeptidase | H2O + Ala-Leu -> L-Alanine + L-Leucine | cytosol | 3.4.13.18 | (MYVA_RS05635 and MYVA_RS10665 and MYVA_RS21235) or (MYVA_RS27305 and MYVA_RS17165) or MYVA_RS12450 or MYVA_RS18780 | -
rxn10299_c0: myristoyl-lipoteichoic acid synthesis (n=24), linked, glucose substituted | 24 UDP-glucose + Myristoyllipoteichoic acid (n=24), linked, unsubstituted <-> 24 UDP + Myristoyllipoteichoic acid (n=24), linked, glucose substituted | cytosol | 2.4.1.52 | MYVA_RS17040 | -
rxn05251_c0: FACOAL170(anteiso) | ATP + CoA + fa12 -> PPi + AMP + fa12coa | cytosol | 6.2.1.3 | MYVA_RS22510 and MYVA_RS26455 and MYVA_RS18190 and MYVA_RS09145 and MYVA_RS03580 and MYVA_RS01190 and MYVA_RS14365 and MYVA_RS17295 and MYVA_RS25320 and MYVA_RS09215 and MYVA_RS01785 and MYVA_RS24825 and MYVA_RS20880 and MYVA_RS20935 and MYVA_RS08815 and MYVA_RS23325 and MYVA_RS19610 and MYVA_RS06390 and MYVA_RS23510 and MYVA_RS10225 and MYVA_RS08765 and MYVA_RS24285 and MYVA_RS19795 and MYVA_RS23830 and MYVA_RS22140 and MYVA_RS01350 and MYVA_RS15195 and MYVA_RS01135 and MYVA_RS25125 and MYVA_RS20255 and MYVA_RS24820 and MYVA_RS19110 and MYVA_RS12085 and MYVA_RS24340 and MYVA_RS23315 and MYVA_RS01265 and MYVA_RS15160 and MYVA_RS15675 and MYVA_RS09155 and MYVA_RS17035 and MYVA_RS14355 and MYVA_RS24855 and MYVA_RS19120 and MYVA_RS23735 and MYVA_RS09295 and MYVA_RS08890 and MYVA_RS08060 and MYVA_RS04050 and MYVA_RS04530 and MYVA_RS08835 and MYVA_RS09150 | -
rxn13782_c0: Protein biosynthesis | -> Protein biosynthesis | cytosol | - | MYVA_RS05435 and MYVA_RS05425 and MYVA_RS05175 and MYVA_RS05925 and MYVA_RS10920 and MYVA_RS05585 and MYVA_RS15810 and MYVA_RS05815 and MYVA_RS05580 and MYVA_RS05180 and MYVA_RS05415 and MYVA_RS05420 and MYVA_RS05800 and MYVA_RS10370 and MYVA_RS05570 and MYVA_RS05810 and MYVA_RS28990 and MYVA_RS22725 and MYVA_RS25510 and MYVA_RS05445 and MYVA_RS05555 and MYVA_RS12280 and MYVA_RS05280 and MYVA_RS05565 and MYVA_RS24030 and MYVA_RS27205 and MYVA_RS09835 and MYVA_RS05930 and MYVA_RS05590 and MYVA_RS12615 and MYVA_RS18425 and MYVA_RS22535 and MYVA_RS28975 and MYVA_RS10120 and MYVA_RS12405 and MYVA_RS05600 and MYVA_RS06755 and MYVA_RS13555 and MYVA_RS13700 and MYVA_RS05465 and MYVA_RS05440 and MYVA_RS13600 and MYVA_RS18995 and MYVA_RS05455 and MYVA_RS05450 and MYVA_RS18400 and MYVA_RS05430 and MYVA_RS05595 and MYVA_RS11930 and MYVA_RS28980 and MYVA_RS05560 and MYVA_RS05575 and MYVA_RS25685 and MYVA_RS05825 and MYVA_RS18395 and MYVA_RS29085 and MYVA_RS12990 and MYVA_RS09735 and MYVA_RS13550 and MYVA_RS12145 and MYVA_RS20290 and MYVA_RS13605 and MYVA_RS09745 and MYVA_RS05460 and MYVA_RS09730 and MYVA_RS10095 and MYVA_RS05085 and MYVA_RS05285 and MYVA_RS05805 and MYVA_RS06370 and MYVA_RS05045 and MYVA_RS20250 and MYVA_RS18070 and MYVA_RS15820 and MYVA_RS25605 and MYVA_RS09920 | -
rxn05463_c0: Octodecanoyl-ACP:NADP+ oxidoreductase (A-specific) | NADPH + H+ + trans-Octodec-2-enoyl-ACP -> NADP + Octodecanoyl-ACP | cytosol | 1.3.1.0 | MYVA_RS08070 and MYVA_RS09760 and MYVA_RS06670 and MYVA_RS28590 and MYVA_RS22340 | -
rxn05412_c0: 4-methyl-trans-pent-2-enoyl-ACP:NADP+ oxidoreductase (A-specific) | NADPH + H+ + 4-methyl-trans-pent-2-enoyl-ACP -> NADP + 4-methyl-pentanoyl-ACP | cytosol | 1.3.1.0 | MYVA_RS08070 and MYVA_RS09760 and MYVA_RS06670 and MYVA_RS28590 and MYVA_RS22340 | -
rxn05413_c0: 4-methyl-pentanoyl-ACP:malonyl-[acyl-carrier-protein] C-acyltransferase (decarboxylating) | Malonyl-acyl-carrierprotein- + 4-methyl-pentanoyl-ACP -> CO2 + ACP + 6-methyl-3-oxo-heptanoyl-ACP | cytosol | 2.3.1.0 | MYVA_RS17445 and MYVA_RS27805 and MYVA_RS23240 and MYVA_RS17440 and MYVA_RS04515 | -
rxn05414_c0: 6-methyl-3-oxo-heptanoyl-ACP:NADP+ oxidoreductase | NADPH + H+ + 6-methyl-3-oxo-heptanoyl-ACP <-> NADP + 6-methyl-3-hydroxy-heptanoyl-ACP | cytosol | 1.1.1.0 | MYVA_RS19530 and MYVA_RS18100 and MYVA_RS12920 and MYVA_RS26560 and MYVA_RS24355 and MYVA_RS01520 and MYVA_RS16090 and MYVA_RS12000 and MYVA_RS06675 and MYVA_RS09120 and MYVA_RS09200 and MYVA_RS26435 and MYVA_RS24195 and MYVA_RS26750 and MYVA_RS21785 and MYVA_RS01300 and MYVA_RS05310 and MYVA_RS19395 and MYVA_RS26645 and MYVA_RS22180 and MYVA_RS19625 and MYVA_RS01095 and MYVA_RS01625 and MYVA_RS24160 and MYVA_RS01550 and MYVA_RS00800 and MYVA_RS24330 and MYVA_RS20495 and MYVA_RS26625 and MYVA_RS23300 and MYVA_RS27695 and MYVA_RS15755 and MYVA_RS26635 and MYVA_RS24555 and MYVA_RS00270 and MYVA_RS26530 and MYVA_RS15095 and MYVA_RS18280 and MYVA_RS07815 | -
rxn05428_c0: 12-methyl-trans-tridec-2-enoyl-ACP:NADP+ oxidoreductase (A-specific) | NADPH + H+ + 12-methyl-trans-tridec-2-enoyl-ACP -> NADP + 12-methyl-tridecanoyl-ACP | cytosol | 1.3.1.0 | MYVA_RS08070 and MYVA_RS09760 and MYVA_RS06670 and MYVA_RS28590 and MYVA_RS22340 | -
rxn05429_c0: 12-methyl-tridecanoyl-ACP:malonyl-[acyl-carrier-protein] C-acyltransferase (decarboxylating) | Malonyl-acyl-carrierprotein- + 12-methyl-tridecanoyl-ACP -> CO2 + ACP + 14-methyl-3-oxo-pentadecanoyl-ACP | cytosol | 2.3.1.0 | MYVA_RS17445 and MYVA_RS27805 and MYVA_RS23240 and MYVA_RS17440 and MYVA_RS04515 | -
rxn05430_c0: 14-methyl-3-oxo-pentadecanoyl-ACP:NADP+ oxidoreductase | NADPH + H+ + 14-methyl-3-oxo-pentadecanoyl-ACP <-> NADP + 14-methyl-3-hydroxy-pentadecanoyl-ACP | cytosol | 1.1.1.0 | MYVA_RS19530 and MYVA_RS18100 and MYVA_RS12920 and MYVA_RS26560 and MYVA_RS24355 and MYVA_RS01520 and MYVA_RS16090 and MYVA_RS12000 and MYVA_RS06675 and MYVA_RS09120 and MYVA_RS26435 and MYVA_RS09200 and MYVA_RS24195 and MYVA_RS26750 and MYVA_RS01300 and MYVA_RS21785 and MYVA_RS05310 and MYVA_RS19395 and MYVA_RS26645 and MYVA_RS22180 and MYVA_RS19625 and MYVA_RS01095 and MYVA_RS01625 and MYVA_RS24160 and MYVA_RS01550 and MYVA_RS20495 and MYVA_RS24330 and MYVA_RS00800 and MYVA_RS26625 and MYVA_RS23300 and MYVA_RS27695 and MYVA_RS15755 and MYVA_RS26635 and MYVA_RS24555 and MYVA_RS00270 and MYVA_RS26530 and MYVA_RS15095 and MYVA_RS18280 and MYVA_RS07815 | -
rxn08470_c0: FMNH2-dependent monooxygenase (butanesulfonate) | O2 + FMNH2 + butanesulfonate -> H2O + FMN + H+ + Sulfite + Butanal | cytosol | 1.14.14.5 | MYVA_RS16150 and MYVA_RS04940 | -
rxn10012_c0: acyl-CoA dehydrogenase (decanoyl-CoA) | NADH + H+ + (2E)-Decenoyl-CoA -> NAD + Decanoyl-CoA | cytosol | - | MYVA_RS13575 and MYVA_RS01160 and MYVA_RS08480 and MYVA_RS19535 and MYVA_RS00545 and MYVA_RS24815 and MYVA_RS08035 and MYVA_RS05675 and MYVA_RS08800 and MYVA_RS23260 and MYVA_RS18275 and MYVA_RS19485 and MYVA_RS01815 and MYVA_RS01765 and MYVA_RS19510 and MYVA_RS20100 and MYVA_RS21265 and MYVA_RS25330 and MYVA_RS12220 | -
rxn10305_c0: anteisopentadecanoyl-lipoteichoic acid synthesis (n=24), linked, glucose substituted | 24 UDP-glucose + Anteisopentadecanoyllipoteichoic acid (n=24), linked, unsubstituted <-> 24 UDP + Anteisopentadecanoyllipoteichoic acid (n=24), linked, glucose substituted | cytosol | 2.4.1.52 | MYVA_RS17040 | -
rxn02187_c0: 2-Acetolactate methylmutase | ALCTT <-> 2-Oxo-3-hydroxyisovalerate | cytosol | 5.4.99.3 | MYVA_RS09795 | -
rxn05460_c0: 3-Oxooctodecanoyl-ACP:malonyl-[acyl-carrier-protein] C-acyltransferase (decarboxylating) | hexadecanoyl-acp + Malonyl-acyl-carrierprotein- -> CO2 + ACP + 3-Oxooctodecanoyl-ACP | cytosol | 2.3.1.0 | MYVA_RS17445 and MYVA_RS27805 and MYVA_RS23240 and MYVA_RS17440 and MYVA_RS04515 | -
rxn05461_c0: 3-Hydroxyoctodecanoyl-ACP:NADP+ oxidoreductase | NADPH + H+ + 3-Oxooctodecanoyl-ACP <-> NADP + 3-Hydroxyoctodecanoyl-ACP | cytosol | 1.1.1.0 | MYVA_RS18100 and MYVA_RS19530 and MYVA_RS12920 and MYVA_RS26560 and MYVA_RS24355 and MYVA_RS01520 and MYVA_RS16090 and MYVA_RS12000 and MYVA_RS06675 and MYVA_RS09120 and MYVA_RS09200 and MYVA_RS26435 and MYVA_RS24195 and MYVA_RS26750 and MYVA_RS21785 and MYVA_RS01300 and MYVA_RS05310 and MYVA_RS19395 and MYVA_RS26645 and MYVA_RS22180 and MYVA_RS19625 and MYVA_RS01095 and MYVA_RS01625 and MYVA_RS24160 and MYVA_RS01550 and MYVA_RS00800 and MYVA_RS24330 and MYVA_RS20495 and MYVA_RS26625 and MYVA_RS23300 and MYVA_RS27695 and MYVA_RS15755 and MYVA_RS26635 and MYVA_RS24555 and MYVA_RS00270 and MYVA_RS26530 and MYVA_RS15095 and MYVA_RS18280 and MYVA_RS07815 | -
rxn10313_c0: isopentadecanoyl-lipoteichoic acid synthesis (n=24), linked, N-acetylglucosamine substituted | 24 UDP-N-acetylglucosamine + Isopentadecanoyllipoteichoic acid (n=24), linked, unsubstituted <-> 24 UDP + Isopentadecanoyllipoteichoic acid (n=24), linked, N-acetyl-D-glucosamine | cytosol | 2.7.8.- | MYVA_RS20230 | -
rxn04132_c0: rxn04132 | H2O + 5-Hydroxyisourate -> CO2 + H+ + (R)-Allantoin | cytosol | - | - | -
rxn00559_c0: D-mannose-6-phosphate aldose-ketose-isomerase | D-mannose-6-phosphate <-> D-fructose-6-phosphate | cytosol | 5.3.1.8 | MYVA_RS07200 | -
rxn00547_c0: ATP:D-fructose 6-phosphotransferase | ATP + D-Fructose <-> ADP + H+ + D-fructose-6-phosphate | cytosol | 2.7.1.1, 2.7.1.4 | MYVA_RS23085 | -
rxn00558_c0: D-glucose-6-phosphate aldose-ketose-isomerase | D-glucose-6-phosphate <-> D-fructose-6-phosphate | cytosol | 5.3.1.9 | MYVA_RS22960 | -
rxn03932_c0: ATP:5-dehydro-2-deoxy-D-gluconate 6-phosphotransferase | ATP + DKH <-> ADP + H+ + DKHP | cytosol | - | MYVA_RS18630 and MYVA_RS18620 | -
rxn05247_c0: FACOAL140(ISO) | ATP + CoA + fa1 -> PPi + AMP + fa1coa | cytosol | 6.2.1.3 | MYVA_RS22510 and MYVA_RS26455 and MYVA_RS18190 and MYVA_RS09145 and MYVA_RS03580 and MYVA_RS01190 and MYVA_RS14365 and MYVA_RS17295 and MYVA_RS25320 and MYVA_RS09215 and MYVA_RS20880 and MYVA_RS01785 and MYVA_RS24825 and MYVA_RS20935 and MYVA_RS08815 and MYVA_RS23325 and MYVA_RS06390 and MYVA_RS23510 and MYVA_RS19610 and MYVA_RS08765 and MYVA_RS10225 and MYVA_RS24285 and MYVA_RS19795 and MYVA_RS23830 and MYVA_RS22140 and MYVA_RS01350 and MYVA_RS15195 and MYVA_RS01135 and MYVA_RS20255 and MYVA_RS25125 and MYVA_RS12085 and MYVA_RS19110 and MYVA_RS24820 and MYVA_RS15675 and MYVA_RS24340 and MYVA_RS01265 and MYVA_RS23315 and MYVA_RS15160 and MYVA_RS09155 and MYVA_RS17035 and MYVA_RS24855 and MYVA_RS14355 and MYVA_RS19120 and MYVA_RS09295 and MYVA_RS23735 and MYVA_RS08890 and MYVA_RS08060 and MYVA_RS04050 and MYVA_RS04530 and MYVA_RS08835 and MYVA_RS09150 | -
rxn10303_c0: isotetradecanoyl-lipoteichoic acid synthesis (n=24), linked, glucose substituted | 24 UDP-glucose + Isotetradecanoyllipoteichoic acid (n=24), linked, unsubstituted <-> 24 UDP + Isotetradecanoyllipoteichoic acid (n=24), linked, glucose substituted | cytosol | 2.4.1.52 | MYVA_RS17040 | -
rxn09978_c0: beta-glucosidase (methyl-alpha-D-glucoside) | H2O + alpha-Methyl-D-glucoside <-> D-Glucose + Methanol | cytosol | 3.2.1.21 | MYVA_RS23570 and MYVA_RS28385 | -
rxn00223_c0: D-glucose aldose-ketose-isomerase | D-Glucose <-> D-Fructose | cytosol | 5.3.1.5 | MYVA_RS25365 | -
rxn09979_c0: beta-glucosidase | H2O + beta-Methylglucoside <-> D-Glucose + Methanol | cytosol | 3.2.1.21 | MYVA_RS23570 and MYVA_RS28385 | -
rxn05445_c0: 4-methyl-trans-pent-2-enoyl-ACP:NAD+ oxidoreductase (A-specific) | NADH + H+ + 4-methyl-trans-pent-2-enoyl-ACP -> NAD + 4-methyl-pentanoyl-ACP | cytosol | 1.3.1.0 | MYVA_RS12925 | -
rxn05449_c0: 12-methyl-trans-tridec-2-enoyl-ACP:NAD+ oxidoreductase (A-specific) | NADH + H+ + 12-methyl-trans-tridec-2-enoyl-ACP -> NAD + 12-methyl-tridecanoyl-ACP | cytosol | 1.3.1.0 | MYVA_RS12925 | -
rxn00743_c0: Glycerone phosphate phosphohydrolase (alkaline optimum) | H2O + Glycerone-phosphate -> Phosphate + Glycerone | cytosol | 3.1.3.1, 3.1.3.2 | MYVA_RS04585 | -
rxn10202_c0: glycerol-3-phosphate: acyl-coa acyltransferase (16:0) | H+ + Glycerol-3-phosphate + Palmitoyl-CoA -> CoA + 1-hexadecanoyl-sn-glycerol 3-phosphate | cytosol | 2.3.1.15 | MYVA_RS18840 | -
rxn10211_c0: palmitoyl-1-acylglycerol-3-phosphate O-acyltransferase | Palmitoyl-CoA + 1-hexadecanoyl-sn-glycerol 3-phosphate -> CoA + 1,2-dihexadecanoyl-sn-glycerol 3-phosphate | cytosol | 2.3.1.51 | MYVA_RS27185 and MYVA_RS17010 and MYVA_RS09680 and MYVA_RS14910 and MYVA_RS27190 and MYVA_RS18845 | -
rxn03236_c0: 4a-hydroxytetrahydrobiopterin hydro-lyase | 4a-Hydroxytetrahydrobiopterin <-> H2O + Dihydrobiopterin | cytosol | 4.2.1.96 | MYVA_RS21060 | -
rxn05252_c0: FACOAL170(ISO) | ATP + CoA + fa11 -> PPi + AMP + fa11coa | cytosol | 6.2.1.3 | MYVA_RS22510 and MYVA_RS26455 and MYVA_RS18190 and MYVA_RS03580 and MYVA_RS09145 and MYVA_RS01190 and MYVA_RS14365 and MYVA_RS17295 and MYVA_RS25320 and MYVA_RS09215 and MYVA_RS01785 and MYVA_RS24825 and MYVA_RS20880 and MYVA_RS20935 and MYVA_RS08815 and MYVA_RS23325 and MYVA_RS06390 and MYVA_RS19610 and MYVA_RS23510 and MYVA_RS10225 and MYVA_RS08765 and MYVA_RS24285 and MYVA_RS19795 and MYVA_RS23830 and MYVA_RS22140 and MYVA_RS01350 and MYVA_RS15195 and MYVA_RS01135 and MYVA_RS20255 and MYVA_RS25125 and MYVA_RS12085 and MYVA_RS19110 and MYVA_RS24820 and MYVA_RS23315 and MYVA_RS24340 and MYVA_RS01265 and MYVA_RS15160 and MYVA_RS15675 and MYVA_RS09155 and MYVA_RS17035 and MYVA_RS14355 and MYVA_RS24855 and MYVA_RS19120 and MYVA_RS09295 and MYVA_RS23735 and MYVA_RS08890 and MYVA_RS08060 and MYVA_RS04050 and MYVA_RS04530 and MYVA_RS08835 and MYVA_RS09150 | -
rxn10306_c0: isohexadecanoyl-lipoteichoic acid synthesis (n=24), linked, glucose substituted | 24 UDP-glucose + Isohexadecanoyllipoteichoic acid (n=24), linked, unsubstituted <-> 24 UDP + Isohexadecanoyllipoteichoic acid (n=24), linked, glucose substituted | cytosol | 2.4.1.52 | MYVA_RS17040 | -
rxn05249_c0: FACOAL150(ISO) | ATP + CoA + fa3 -> PPi + AMP + fa3coa | cytosol | 6.2.1.3 | MYVA_RS26455 and MYVA_RS22510 and MYVA_RS18190 and MYVA_RS03580 and MYVA_RS09145 and MYVA_RS01190 and MYVA_RS14365 and MYVA_RS17295 and MYVA_RS25320 and MYVA_RS09215 and MYVA_RS01785 and MYVA_RS24825 and MYVA_RS20880 and MYVA_RS20935 and MYVA_RS08815 and MYVA_RS23325 and MYVA_RS19610 and MYVA_RS06390 and MYVA_RS23510 and MYVA_RS10225 and MYVA_RS08765 and MYVA_RS24285 and MYVA_RS19795 and MYVA_RS23830 and MYVA_RS22140 and MYVA_RS01350 and MYVA_RS15195 and MYVA_RS01135 and MYVA_RS25125 and MYVA_RS20255 and MYVA_RS24820 and MYVA_RS19110 and MYVA_RS12085 and MYVA_RS23315 and MYVA_RS24340 and MYVA_RS01265 and MYVA_RS15160 and MYVA_RS15675 and MYVA_RS09155 and MYVA_RS17035 and MYVA_RS14355 and MYVA_RS24855 and MYVA_RS19120 and MYVA_RS09295 and MYVA_RS23735 and MYVA_RS08890 and MYVA_RS08060 and MYVA_RS04050 and MYVA_RS04530 and MYVA_RS08835 and MYVA_RS09150 | -
rxn01241_c0: Dihydrolipoamide:NAD+ oxidoreductase | NAD + Dihydrolipoamide <-> NADH + H+ + Lipoamide | cytosol | 1.8.1.4 | MYVA_RS03080 and MYVA_RS06690 | -
rxn10315_c0: isohexadecanoyl-lipoteichoic acid synthesis (n=24), linked, N-acetylglucosamine substituted | 24 UDP-N-acetylglucosamine + Isohexadecanoyllipoteichoic acid (n=24), linked, unsubstituted <-> 24 UDP + Isohexadecanoyllipoteichoic acid (n=24), linked, N-acetyl-D-glucosamine | cytosol | 2.7.8.- | MYVA_RS20230 | -
rxn05447_c0: 8-methyl-trans-non-2-enoyl-ACP:NAD+ oxidoreductase (A-specific) | NADH + H+ + 8-methyl-trans-non-2-enoyl-ACP -> NAD + 8-methyl-nonanoyl-ACP | cytosol | 1.3.1.0 | MYVA_RS12925 | -
rxn05740_c0: 1,4-alpha-glucan-branching enzyme | Phosphate + Glycogen <-> Glucose-1-phosphate + glycogen(n-1) | cytosol | - | MYVA_RS20040 and MYVA_RS04895 | -
rxn10013_c0: acyl-CoA dehydrogenase (dodecanoyl-CoA) | NADH + H+ + (2E)-Dodecenoyl-CoA -> NAD + Lauroyl-CoA | cytosol | - | MYVA_RS13575 and MYVA_RS01160 and MYVA_RS08480 and MYVA_RS19535 and MYVA_RS00545 and MYVA_RS24815 and MYVA_RS08035 and MYVA_RS05675 and MYVA_RS08800 and MYVA_RS01815 and MYVA_RS18275 and MYVA_RS19485 and MYVA_RS23260 and MYVA_RS19510 and MYVA_RS01765 and MYVA_RS20100 and MYVA_RS21265 and MYVA_RS25330 and MYVA_RS12220 | -
rxn04133_c0: rxn04133 | H2O + 5-Hydroxyisourate -> CO2 + H+ + Allantoin | cytosol | - | - | -
rxn01748_c0: Allantoin amidohydrolase | H2O + Allantoin <-> Allantoate | cytosol | 3.5.2.5 | MYVA_RS15655 | -
rxn01819_c0: Nomega,Nomega'-dimethyl-L-arginine dimethylamidohydrolase | H2O + NG,NG-Dimethyl-L-arginine -> Citrulline + (CH3)2NH | cytosol | 3.5.3.18 | MYVA_RS05320 | -
rxn00231_c0: Acetamide amidohydrolase | H2O + Acetamide -> NH3 + Acetate | cytosol | 3.5.1.4 | MYVA_RS05015 and MYVA_RS03175 and MYVA_RS04990 | -
rxn10308_c0: myristoyl-lipoteichoic acid synthesis (n=24), linked, N-acetylglucosamine substituted | 24 UDP-N-acetylglucosamine + Myristoyllipoteichoic acid (n=24), linked, unsubstituted <-> 24 UDP + Myristoyllipoteichoic acid (n=24), linked, N-acetyl-D-glucosamine | cytosol | 2.7.8.- | MYVA_RS20230 | -
rxn05464_c0: trans-Octodec-2-enoyl-ACP:NAD+ oxidoreductase (A-specific) | NADH + H+ + trans-Octodec-2-enoyl-ACP -> NAD + Octodecanoyl-ACP | cytosol | 1.3.1.0 | MYVA_RS12925 | -
rxn01923_c0: 2-Methylpropanoyl-CoA:oxygen 2,3-oxidoreductase | O2 + 2 Isobutyryl-CoA -> 2 H2O + 2 Methacrylyl-CoA | cytosol | 1.3.99.2 | MYVA_RS25325 and MYVA_RS08665 and MYVA_RS18135 and MYVA_RS08670 and MYVA_RS09130 and MYVA_RS25335 and MYVA_RS11280 and MYVA_RS07110 and MYVA_RS24335 and MYVA_RS19835 and MYVA_RS13890 and MYVA_RS05960 and MYVA_RS09115 and MYVA_RS04105 and MYVA_RS01045 | -
rxn10312_c0: isotetradecanoyl-lipoteichoic acid synthesis (n=24), linked, N-acetylglucosamine substituted | 24 UDP-N-acetylglucosamine + Isotetradecanoyllipoteichoic acid (n=24), linked, unsubstituted <-> 24 UDP + Isotetradecanoyllipoteichoic acid (n=24), linked, N-acetyl-D-glucosamine | cytosol | 2.7.8.- | MYVA_RS20230 | -
rxn12224_c0: 2-octaprenyl-6-methoxyphenol hydroxylase | O2 + 2-Octaprenyl-6-methoxyphenol -> H2O + 2-Octaprenyl-6-methoxy-1,4-benzoquinone | cytosol | - | - | -
rxn10336_c0: stearoyl-cardiolipin synthase | 2 Phosphatidylglycerol dioctadecanoyl -> Glycerol + Stearoylcardiolipin (B. subtilis) | cytosol | - | - | -
rxn10192_c0: CDP-glycerol:poly(glycerophosphate) glycerophosphotransferase | 45 CDPglycerol + N-Acetyl-beta-D-mannosaminyl-1,4-N-acetyl-D- glucosaminyldiphosphoundecaprenol -> 45 CMP + 45 H+ + Prenol-45n teichoic acid | cytosol | 2.7.8.12 | - | -
rxn10193_c0: Poly(glycerol-phosphate) alpha-glucosyltransferase | 45 UDP-glucose + Prenol-45n teichoic acid <-> 45 UDP + Prenol-45n teichoic acid-glucose substituted | cytosol | 2.4.1.52 | MYVA_RS17040 | -
rxn10191_c0: D-alanine-poly(phosphoribitol) ligase | 45 ATP + 45 D-Alanine + Prenol-45n teichoic acid -> 45 PPi + 45 AMP + 90 H+ + Prenol-45n teichoic acid-alanine substituted | cytosol | 6.1.1.13 | - | -
rxn10282_c0: stearoyl-UDP-glucosyltransferase (monoglucosyl) | UDP-glucose + 1,2-Diacyl-sn-glycerol dioctadecanoyl -> UDP + Monoglucosyl-1,2 distearoylglycerol | cytosol | - | - | -
rxn10273_c0: stearoyl-UDP-glucosyltransferase (diglucosyl) | UDP-glucose + Monoglucosyl-1,2 distearoylglycerol -> UDP + Diglucosyl-1,2 distearoylglycerol | cytosol | - | - | -
rxn10291_c0: stearoyl-lipoteichoic acid synthesis (n=24), linked, unsubstituted | 24 CDPglycerol + Diglucosyl-1,2 distearoylglycerol -> 24 CMP + 24 H+ + Stearoyllipoteichoic acid (n=24), linked, unsubstituted | cytosol | 2.7.8.12 | - | -
rxn10309_c0: stearoyl-lipoteichoic acid synthesis (n=24), linked, N-acetylglucosamine substituted | 24 UDP-N-acetylglucosamine + Stearoyllipoteichoic acid (n=24), linked, unsubstituted <-> 24 UDP + Stearoyllipoteichoic acid (n=24), linked, N-acetyl-D-glucosamine | cytosol | 2.7.8.- | MYVA_RS20230 | -
rxn10300_c0: stearoyl-lipoteichoic acid synthesis (n=24), linked, glucose substituted | 24 UDP-glucose + Stearoyllipoteichoic acid (n=24), linked, unsubstituted <-> 24 UDP + Stearoyllipoteichoic acid (n=24), linked, glucose substituted | cytosol | 2.4.1.52 | MYVA_RS17040 | -
rxn10318_c0: stearoyl-lipoteichoic acid synthesis (n=24), unlinked, D-alanine substituted | 24 ATP + 24 D-Alanine + Stearoyllipoteichoic acid (n=24), linked, unsubstituted -> 24 PPi + 24 AMP + 48 H+ + Stearoyllipoteichoic acid (n=24), linked, D-alanine substituted | cytosol | - | - | -
rxn10197_c0: TECA4S | H2O + 30 UDP-glucose + 30 UDP-N-acetyl-D-galactosamine -> 30 UDP + 30 H+ + 30 UMP + tcam | cytosol | - | - | -
rxn07438_c0: peptide-methionine:thioredoxin-disulfide S-oxidoreductase | H2O + trdox + Peptide-L-methionine <-> trdrd + Peptide-L-methionine (R)-S-oxide | cytosol | 1.8.4.12 | MYVA_RS11585 | -
rxn09296_c0: hydrogen peroxide reductase (thioredoxin) | H2O2 + trdrd -> 2 H2O + trdox | cytosol | 1.11.1.- | MYVA_RS29155 and MYVA_RS12850 and MYVA_RS24125 | -
rxn02185_c0: 2-Acetolactate pyruvate-lyase (carboxylating) | TPP + ALCTT <-> Pyruvate + 2-Hydroxyethyl-ThPP | cytosol | 2.2.1.6 | MYVA_RS09785 and MYVA_RS04535 and MYVA_RS09790 | -
rxn03194_c0: (S)-2-Aceto-2-hydroxybutanoate pyruvate-lyase (carboxylating) | 2-Oxobutyrate + 2-Hydroxyethyl-ThPP <-> TPP + 2-Aceto-2-hydroxybutanoate | cytosol | 2.2.1.6 | MYVA_RS09785 and MYVA_RS04535 and MYVA_RS09790 | -
rxn00125_c0: S-Adenosyl-L-methionine hydrolase | H+ + 5-Methylthioadenosine + L-Homoserine -> H2O + S-Adenosyl-L-methionine | cytosol | 3.3.1.2 | - | -
rxn13085_c0: Spermidine synthase | S-Adenosyl-L-methionine + Putrescine -> CO2 + 5-Methylthioadenosine + Spermidine | cytosol | - | - | -